AGORA2 Acinetobacter baumannii AB 2007 09 110 01 7: Lipopolysaccharide biosynthesis
Organism: Acinetobacter baumannii AB 2007 09 110 01 7
30 reactions and 12 genes.

1. 3-deoxy-D-manno-octulosonic-acid 8-phosphate synthease, reversible, EC 2.5.1.55
   D-Arabinose 5-phosphate + H2O + Phosphoenolpyruvate <=> 3-Deoxy-D-manno-octulosonate 8-phosphate + phosphate  (cytosol)
   Genes: B748_RS0103945

2. 3-deoxy-manno-octulosonate-8-phosphatase, EC 3.1.3.45
   H2O + 3-Deoxy-D-manno-octulosonate 8-phosphate => 3-Deoxy-D-manno-2-octulosonate + phosphate  (cytosol)
   Genes: B748_RS0116325

3. 3-deoxy-manno-octulosonate cytidylyltransferase, EC 2.7.7.38
   CTP + 3-Deoxy-D-manno-2-octulosonate => CMP-3-deoxy-D-manno-octulosonate + Diphosphate  (cytosol)
   Genes: B748_RS0113595

4. 3-deoxy-D-manno-octulosonic acid transferase, EC 2.4.99.13
   CMP-3-deoxy-D-manno-octulosonate + KDO-lipid IV(A) <=> CMP + H+ + KDO(2)-lipid IV(A)  (cytosol)

5. Endotoxin Synthesis (lauroyl transferase), EC 2.3.1.-
   Dodecanoyl-ACP (n-C12:0ACP) + KDO(2)-lipid IV(A) => acyl carrier protein + KDO(2)-lipid IV(A) with laurate  (cytosol)
   Genes: B748_RS0103085 or B748_RS0110860 or B748_RS0108795

6. Endotoxin Synthesis (myristoyl transferase), EC 2.3.1.-
   KDO(2)-lipid IV(A) with laurate + Myristoyl-ACP (n-C14:0ACP) => acyl carrier protein + KDO(2)-lipid (A)  (cytosol)

7. heptosyltransferase I (LPS core synthesis), EC 2.4.1.-
   ADP-L-glycero-D-manno-heptose + KDO(2)-lipid (A) => ADP + H+ + heptosyl-kdo2-lipidA  (cytosol)

8. heptosyltransferase II (LPS core synthesis), EC 2.4.1.-
   ADP-L-glycero-D-manno-heptose + heptosyl-kdo2-lipidA => ADP + H+ + heptosyl-heptosyl-kdo2-lipidA  (cytosol)

9. LPS heptose kinase I (LPS core synthesis), EC 2.7.1.166
   ATP + heptosyl-heptosyl-kdo2-lipidA => ADP + H+ + phospho-heptosyl-heptosyl-kdo2-lipidA  (cytosol)

10. heptosyltransferase III (LPS core synthesis), EC 2.4.1.-
   ADP-L-glycero-D-manno-heptose + phospho-heptosyl-heptosyl-kdo2-lipidA => ADP + H+ + heptosyl-phospho-heptosyl-heptosyl-kdo2-lipidA  (cytosol)

11. LPS heptose kinase II (LPS core synthesis), EC 2.7.1.167
   ATP + heptosyl-phospho-heptosyl-heptosyl-kdo2-lipidA => ADP + H+ + phospho-heptosyl-phospho-heptosyl-heptosyl-kdo2-lipidA  (cytosol)

12. 3-deoxy-D-manno-octulosonic acid transferase III (LPS core biosynthesis), EC 2.4.99.12
   CMP-3-deoxy-D-manno-octulosonate + phospho-heptosyl-phospho-heptosyl-heptosyl-kdo2-lipidA => CMP + H+ + kdo-phospho-heptosyl-phospho-heptosyl-heptosyl-kdo2-lipidA  (cytosol)

13. rhamnosyltransferase I (LPS core biosynthesis), EC 2.4.1.-
   dTDP-L-rhamnose + kdo-phospho-heptosyl-phospho-heptosyl-heptosyl-kdo2-lipidA => dTDP + H+ + inner core oligosaccharide lipid A (E coli)  (cytosol)

14. glucosyltransferase I (LPS core synthesis), EC 2.4.1.-
   inner core oligosaccharide lipid A (E coli) + UDPglucose => glucosyl-inner core oligosaccharide lipid A + H+ + UDP  (cytosol)

15. galactosyltransferase I (LPS core synthesis), EC 2.4.1.-
   glucosyl-inner core oligosaccharide lipid A + UDPglucose => galactosyl-glucosyl-inner core oligosaccharide lipid A + H+ + UDP  (cytosol)

16. glucosyltransferase II (LPS core synthesis), EC 2.4.1.-
   galactosyl-glucosyl-inner core oligosaccharide lipid A + UDPglucose => glucosyl-galactosyl-glucosyl-inner core oligosaccharide lipid A + H+ + UDP  (cytosol)

17. glucosyltransferase III (LPS core synthesis), EC 2.4.1.-
   glucosyl-galactosyl-glucosyl-inner core oligosaccharide lipid A + UDPglucose => glucosyl-glucosyl-galactosyl-glucosyl-inner core oligosaccharide lipid A + H+ + UDP  (cytosol)

18. heptosyltransferase IV (LPS core synthesis), EC 2.4.1.56
   ADP-L-glycero-D-manno-heptose + glucosyl-glucosyl-galactosyl-glucosyl-inner core oligosaccharide lipid A => ADP + core oligosaccharide lipid A + H+  (cytosol)

19. 3-deoxy-D-manno-octulosonic acid transferase, EC 2.4.99.12
   CMP-3-deoxy-D-manno-octulosonate + 2,3,23-Tetrakis(beta-hydroxymyristoyl)-D-glucosaminyl-1,6-beta-D-glucosamine 1,4-bisphosphate => CMP + H+ + KDO-lipid IV(A)  (cytosol)

20. sedoheptulose 7-phosphate isomerase (reversible), EC 5.3.1.-
   Sedoheptulose 7-phosphate <=> D-Glycero-D-manno-heptose 7-phosphate  (cytosol)

21. D-glycero-D-manno-heptose 7-phosphate kinase, EC 2.7.1.167, 2.7.7.70
   ATP + D-Glycero-D-manno-heptose 7-phosphate => ADP + D-Glycero-D-manno-heptose 1,7-bisphosphate + H+  (cytosol)

22. D-glycero-D-manno-heptose 1,7-bisphosphate phosphatase, EC 3.1.3.82, 3.1.3.83
   D-Glycero-D-manno-heptose 1,7-bisphosphate + H2O => D-Glycero-D-manno-heptose 1-phosphate + phosphate  (cytosol)

23. D-glycero-D-manno-hepose 1-phosphate adenyltransferase, EC 2.7.1.167, 2.7.7.70
   ATP + D-Glycero-D-manno-heptose 1-phosphate + H+ => ADP-D-glycero-D-manno-heptose + Diphosphate  (cytosol)

24. ADP-D-glycero-D-manno-heptose epimerase, EC 5.1.3.20
   ADP-D-glycero-D-manno-heptose => ADP-L-glycero-D-manno-heptose  (cytosol)

25. dTDP-4-dehydrorhamnose reductase, reversible, EC 1.1.1.133
   dTDP-4-dehydro-6-deoxy-L-mannose(2-) + H+ + NADPH <=> dTDP-L-rhamnose + NADP+  (cytosol)
   Genes: B748_RS0100625

26. UDP-3-O-acetylglucosamine deacetylase, EC 3.5.1.108
   H2O + UDP-3-O-(3-hydroxytetradecanoyl)-N-acetylglucosamine => Acetate + UDP-3-O-(3-hydroxytetradecanoyl)-D-glucosamine  (cytosol)
   Genes: B748_RS0116570

27. UDP-3-O-(3-hydroxymyristoyl)glucosamine acyltransferase, EC 2.3.1.191
   (R)-3-Hydroxytetradecanoyl-[acyl-carrier protein] + UDP-3-O-(3-hydroxytetradecanoyl)-D-glucosamine => acyl carrier protein + H+ + UDP-2,3-bis(3-hydroxytetradecanoyl)glucosamine  (cytosol)
   Genes: B748_RS0114485

28. Lipid A disaccaride synthase, EC 2.4.1.182
   2,3-Bis(3-hydroxytetradecanoyl)-beta-D-glucosaminyl 1-phosphate + UDP-2,3-bis(3-hydroxytetradecanoyl)glucosamine => H+ + Lipid A Disaccharide + UDP  (cytosol)
   Genes: B748_RS0106975

29. Tetraacyldisaccharide 4kinase, EC 2.7.1.130
   ATP + Lipid A Disaccharide => ADP + H+ + 2,3,23-Tetrakis(beta-hydroxymyristoyl)-D-glucosaminyl-1,6-beta-D-glucosamine 1,4-bisphosphate  (cytosol)
   Genes: B748_RS0113600

30. UDP-sugar hydrolase, EC 3.6.1.45
   H2O + UDP-2,3-bis(3-hydroxytetradecanoyl)glucosamine => 2 H+ + 2,3-Bis(3-hydroxytetradecanoyl)-beta-D-glucosaminyl 1-phosphate + UMP  (cytosol)
   Genes: B748_RS0100250

Genes: B748_RS0103085, B748_RS0110860, B748_RS0108795, B748_RS0113595, B748_RS0116325, B748_RS0103945, B748_RS0106975, B748_RS0100625, B748_RS0113600, B748_RS0114485, B748_RS0116570, B748_RS0100250